Path2Models BMID000000141240: Polycyclic aromatic hydrocarbon degradation
Organism: Moorella thermoacetica (strain ATCC 39073)
3 reactions and 1 gene.
The model assigns no subsystems; reactions are grouped by the KEGG pathway of their KEGG reaction, so a group may be only a fragment of its pathway. Arrows are two-way because the pipeline did not curate directions.

1. R05657 (MNXR59905_i), EC 2.1.1.-
   1-phenanthrol + CH3-R <=> L-argininium(1+) + 1-methoxyphenanthrene  (intracellular)
   Genes: Moth_1912

2. R09180 (MNXR61052_i), EC 2.1.1.-
   CH3-R + 1-Hydroxy-6-methoxypyrene <=> 1,6-Dimethoxypyrene + L-argininium(1+)  (intracellular)
   Genes: Moth_1912

3. R09177 (MNXR18659_i), EC 2.1.1.-
   H(+) + S-adenosyl-L-homocysteine + 1-Methoxypyrene <=> S-adenosyl-L-methionine + 1-Hydroxypyrene  (intracellular)
   Genes: Moth_1912